Vitamin B6 metabolism in Lacticaseibacillus casei
Subsystem of Lactobacillus casei strain DPC6800 (Tjmoutinho/Lactobacillus), a genome-scale metabolic model of Lacticaseibacillus casei. It holds 6 reactions and 5 genes.
The model file names no subsystems; reactions are grouped by the subsystem or pathway that their identifiers have in BiGG, VMH, KEGG or MetaCyc, so a group may be only a fragment of its pathway.

reaction | equation | compartment | EC | gene rule | PMID
rxn01331_c: D-erythrose 4-phosphate:NAD+ oxidoreductase | H2O + NAD + D-Erythrose4-phosphate → NADH + 2 H+ + 4-Phosphoerythronate | cytosol | 1.2.1.72 | 1582__SBML_DOT/SBML_DOT__peg_._1244 or 1582__SBML_DOT/SBML_DOT__peg_._2457 | -
rxn00124_c: ATP:pyridoxal 5'-phosphotransferase | ATP + Pyridoxal ⇌ ADP + Pyridoxal phosphate + H+ | cytosol | 2.7.1.35 | 1582__SBML_DOT/SBML_DOT__peg_._851 or 1582__SBML_DOT/SBML_DOT__peg_._1731 | -
rxn03446_c: O-Phospho-4-hydroxy-L-threonine phospho-lyase (adding water) | H2O + 4-(Phosphonooxy)-threonine → Phosphate + 4-Hydroxy-L-threonine | cytosol | 4.2.3.1 | 1582__SBML_DOT/SBML_DOT__peg_._1732 | -
rxn01396_c: ATP:pyridoxine 5'-phosphotransferase | ATP + Pyridoxol ⇌ ADP + H+ + Pyridoxine phosphate | cytosol | 2.7.1.-, 2.7.1.35 | 1582__SBML_DOT/SBML_DOT__peg_._851 or 1582__SBML_DOT/SBML_DOT__peg_._1731 | -
rxn01807_c: ATP:pyridoxal 5'-phosphotransferase | ATP + PM ⇌ ADP + H+ + Pyridoxamine phosphate | cytosol | 2.7.1.35 | 1582__SBML_DOT/SBML_DOT__peg_._851 or 1582__SBML_DOT/SBML_DOT__peg_._1731 | -
rxn05144_c: Pyridoxal 5-phosphate synthase | L-Glutamine + Glyceraldehyde3-phosphate + D-Ribulose5-phosphate → 3 H2O + Phosphate + Pyridoxal phosphate + L-Glutamate + H+ | cytosol | - | - | -